Nucleotide interconversion in Acidaminococcus intestini
Subsystem of Acidaminococcus intestini RyC MR95 (petemeng/metagenomics-best-practices), a genome-scale metabolic model of Acidaminococcus intestini. It holds 11 reactions and 5 genes.
The model file names no subsystems; reactions are grouped by the subsystem or pathway that their identifiers have in BiGG, VMH, KEGG or MetaCyc, so a group may be only a fragment of its pathway.

reaction | equation | compartment | EC | gene rule | PMID
adenylate kinase (dTTP) | AMP + dTTP ⇌ ADP + dTDP | cytosol | - | 568816.4.2247_17.peg | -
adenylate kinase (dUTP) | AMP + dUTP ⇌ ADP + dUDP | cytosol | - | 568816.4.2247_17.peg | -
ATP:dUMP Phosphotransferase | ATP + dUMP ⇌ ADP + dUDP | cytosol | 3.2.1.18 | 568816.8.peg.1593 | -
adenylate kinase (CTP) | AMP + CTP ⇌ ADP + CDP | cytosol | - | 568816.4.2247_17.peg | -
adenylate kinase (dATP) | AMP + dATP ⇌ ADP + dADP | cytosol | - | 568816.4.2247_17.peg | -
ATP:AMP Phosphotransferase Ec:2.7.4.11 | ATP + dAMP(2-) ⇌ ADP + dADP | cytosol | 2.7.4.11 | 568816.8.peg.2285 | -
adenylate kinase (dCTP) | AMP + dCTP ⇌ ADP + dCDP | cytosol | - | 568816.4.2247_17.peg | -
adenylate kinase (dGTP) | AMP + dGTP ⇌ ADP + dGDP | cytosol | - | 568816.4.2247_17.peg | -
ITPcytidine 5-phosphotransferase | Cytidine + ITP(3-) → CMP + H+ + IDP(3-) | cytosol | 2.7.4.14 | 568816.8.peg.1149 | -
UTPcytidine 5-phosphotransferase | Cytidine + UTP → CMP + H+ + UDP | cytosol | 2.7.1.48 | 568816.8.peg.411 | -
Uridine triphosphate:AMP phosphotransferase | AMP + UTP ⇌ ADP + UDP | cytosol | 2.7.4.10 | 568816.4.2247_17.peg | -

Genes: 568816.4.2247_17.peg, 568816.8.peg.1149, 568816.8.peg.411, 568816.8.peg.1593, 568816.8.peg.2285